One subsystem of Generic genome-scale metabolic model of Homo sapiens (QuantitativeBiology/ai-hackathon-humangem), a genome-scale metabolic model of Homo sapiens: 20 reactions and 15 genes.

1. very-long-chain 3-oxoacyl-CoA synthase (malonyl-CoA), EC 2.3.1.199
   H+ + malonyl-CoA + palmitoyl-CoA -> 3-oxooctadecanoyl-CoA + CO2 + CoA  (cytosol)
   Genes: ELOVL5 or ELOVL1 or ELOVL4 or ELOVL3 or ELOVL7 or ELOVL6 or ELOVL2
   Evidence: PMID 16564093, 19505953, 17583696, 12032166, 11567032
   Rhea 35316, 35315; KEGG R07758; MetaNetX MNXR190458

2. 3-hydroxyoctadecanoyl-CoA:NADP+ oxidoreductase, EC 1.1.1.330
   3-oxooctadecanoyl-CoA + H+ + NADPH -> 3-hydroxyoctadecanoyl-CoA + NADP+  (cytosol)
   Genes: HSD17B12
   Evidence: PMID 10479480, 12482854
   Rhea 35301, 35299; KEGG R07759; MetaNetX MNXR198511

3. very-long-chain (3R)-3-hydroxyacyl-CoA dehydratase (3-hydroxyoctadecanoyl-CoA), EC 4.2.1.134
   3-hydroxyoctadecanoyl-CoA -> (2E)-octadecenoyl-CoA + H2O  (cytosol)
   Genes: HACD3 or HIGD2A or HACD1 or HACD4 or HACD2
   Evidence: PMID 16564093, 4379659
   Rhea 35348, 35347; KEGG R07760; MetaNetX MNXR198513

4. octadecanoyl-CoA:NADP+ trans-2-oxidoreductase, EC 1.3.1.93
   (2E)-octadecenoyl-CoA + H+ + NADPH -> NADP+ + stearoyl-CoA  (cytosol)
   Genes: TECR or TECRL
   Evidence: PMID 12482854, 10479480
   Rhea 35353, 35351; KEGG R07761; MetaNetX MNXR190960

5. very-long-chain 3-oxoacyl-CoA synthase (malonyl-CoA), EC 2.3.1.199
   H+ + malonyl-CoA + stearoyl-CoA -> 3-oxoeicosanoyl-CoA + CO2 + CoA  (cytosol)
   Genes: ELOVL5 or ELOVL1 or ELOVL4 or ELOVL3 or ELOVL7 or ELOVL6 or ELOVL2
   Evidence: PMID 10479480
   Rhea 35319; MetaNetX MNXR188746

6. hydroxysteroid 17-beta dehydrogenase (3-oxoeicosanoyl-CoA), EC 1.1.1.330
   3-oxoeicosanoyl-CoA + H+ + NADPH -> 3-hydroxyeicosanoyl-CoA + NADP+  (cytosol)
   Genes: HSD17B12
   Evidence: PMID 10479480
   Rhea 35339; MetaNetX MNXR198507

7. very-long-chain (3R)-3-hydroxyacyl-CoA dehydratase (3-hydroxyeicosanoyl-CoA), EC 4.2.1.134
   3-hydroxyeicosanoyl-CoA -> (2E)-eicosenoyl-CoA + H2O  (cytosol)
   Genes: HACD3 or HIGD2A or HACD1 or HACD4 or HACD2
   Evidence: PMID 10479480
   MetaNetX MNXR103452

8. very-long-chain enoyl-CoA reductase ((2E)-eicosenoyl-CoA), EC 1.3.1.93
   (2E)-eicosenoyl-CoA + H+ + NADPH -> eicosanoyl-CoA + NADP+  (cytosol)
   Genes: TECR or TECRL
   Evidence: PMID 10479480
   Rhea 39180, 39179; MetaNetX MNXR103453

9. very-long-chain 3-oxoacyl-CoA synthase (eicosanoyl-CoA), EC 2.3.1.199
   eicosanoyl-CoA + H+ + malonyl-CoA -> 3-oxodocosanoyl-CoA + CO2 + CoA  (cytosol)
   Genes: ELOVL5 or ELOVL1 or ELOVL4 or ELOVL3 or ELOVL7 or ELOVL6 or ELOVL2
   Evidence: PMID 10479480, 19826053
   Rhea 35328, 35327; MetaNetX MNXR188750

10. hydroxysteroid 17-beta dehydrogenase (3-oxodocosanoyl-CoA), EC 1.1.1.330
   3-oxodocosanoyl-CoA + H+ + NADPH -> 3-hydroxydocosanoyl-CoA + NADP+  (cytosol)
   Genes: HSD17B12
   Evidence: PMID 10479480
   Rhea 35345, 35343; MetaNetX MNXR198509

11. very-long-chain (3R)-3-hydroxyacyl-CoA dehydratase (3-hydroxydocosanoyl-CoA), EC 4.2.1.134
   3-hydroxydocosanoyl-CoA -> (2E)-docosenoyl-CoA + H2O  (cytosol)
   Genes: HACD3 or HIGD2A or HACD1 or HACD4 or HACD2
   Evidence: PMID 10479480
   MetaNetX MNXR146262

12. very-long-chain enoyl-CoA reductase ((2E)-docosenoyl-CoA), EC 1.3.1.93
   (2E)-docosenoyl-CoA + H+ + NADPH -> docosanoyl-CoA + NADP+  (cytosol)
   Genes: TECR or TECRL
   Evidence: PMID 10479480
   Rhea 39192, 39191; MetaNetX MNXR146264

13. very-long-chain 3-oxoacyl-CoA synthase (docosanoyl-CoA), EC 2.3.1.199
   docosanoyl-CoA + H+ + malonyl-CoA -> 3-oxotetracosanoyl-CoA + CO2 + CoA  (cytosol)
   Genes: ELOVL5 or ELOVL1 or ELOVL4 or ELOVL3 or ELOVL7 or ELOVL6 or ELOVL2
   Evidence: PMID 10479480
   Rhea 36508, 36507; MetaNetX MNXR146266

14. hydroxysteroid 17-beta dehydrogenase (3-oxotetracosanoyl-CoA), EC 1.1.1.330
   3-oxotetracosanoyl-CoA + H+ + NADPH -> 3-hydroxytetracosanoyl-CoA + NADP+  (cytosol)
   Genes: HSD17B12
   Evidence: PMID 10479480
   MetaNetX MNXR151222

15. very-long-chain (3R)-3-hydroxyacyl-CoA dehydratase (3-hydroxytetracosanoyl-CoA), EC 4.2.1.134
   3-hydroxytetracosanoyl-CoA -> (2E)-tetracosenoyl-CoA + H2O  (cytosol)
   Genes: HACD3 or HIGD2A or HACD1 or HACD4 or HACD2
   Evidence: PMID 10479480
   MetaNetX MNXR138742

16. very-long-chain enoyl-CoA reductase ((2E)-tetracosenoyl-CoA), EC 1.3.1.93
   (2E)-tetracosenoyl-CoA + H+ + NADPH -> NADP+ + tetracosanoyl-CoA  (cytosol)
   Genes: TECR or TECRL
   Evidence: PMID 10479480
   Rhea 39204, 39203; MetaNetX MNXR103461

17. very-long-chain 3-oxoacyl-CoA synthase (malonyl-CoA), EC 2.3.1.199
   H+ + malonyl-CoA + tetracosanoyl-CoA -> 3-oxohexacosanoyl-CoA + CO2 + CoA  (cytosol)
   Genes: ELOVL5 or ELOVL1 or ELOVL4 or ELOVL3 or ELOVL7 or ELOVL6 or ELOVL2
   Evidence: PMID 18728184, 16036915
   Rhea 36516, 36515; MetaNetX MNXR189283

18. hydroxysteroid 17-beta dehydrogenase (3-oxohexacosanoyl-CoA), EC 1.1.1.330
   3-oxohexacosanoyl-CoA + H+ + NADPH -> 3-hydroxyhexacosanoyl-CoA + NADP+  (cytosol)
   Genes: HSD17B12

19. very-long-chain (3R)-3-hydroxyacyl-CoA dehydratase (3-hydroxyhexacosanoyl-CoA), EC 4.2.1.134
   3-hydroxyhexacosanoyl-CoA -> (2E)-hexacosenoyl-CoA + H2O  (cytosol)
   Genes: HACD3 or HIGD2A or HACD1 or HACD4 or HACD2

20. very-long-chain enoyl-CoA reductase ((2E)-hexacosenoyl-CoA), EC 1.3.1.93
   (2E)-hexacosenoyl-CoA + H+ + NADPH -> hexacosanoyl-CoA + NADP+  (cytosol)
   Genes: TECR or TECRL
   Rhea 39216, 39215; MetaNetX MNXR189289

Genes: ELOVL5, ELOVL1, ELOVL4, ELOVL3, ELOVL7, ELOVL6, ELOVL2, HSD17B12, HACD3, HIGD2A, HACD1, HACD4, HACD2, TECR, TECRL

Subsystem: Fatty acid elongation (even-chain)